One subsystem of EMBL GEMs Campylobacter showae CSUNSWCD, a genome-scale metabolic model of Campylobacter showae CSUNSWCD: 4 reactions.
The model file names no subsystems; reactions are grouped by the subsystem or pathway that their identifiers have in BiGG, VMH, KEGG or MetaCyc, so a group may be only a fragment of its pathway.

1. FAO10
   ATP + 9 CoA + 7 FAD + 8 H2O + 8 NAD+ + Octadecenoate (n-C18:1) -> 9 Acetyl-CoA + AMP + 7 FADH2 + 8 H+ + 8 NADH + Diphosphate  (cytosol)

2. FAO11
   ATP + 8 CoA + 6 FAD + 7 H2O + Hexadecenoate (n-C16:1) + 7 NAD+ -> 8 Acetyl-CoA + AMP + 6 FADH2 + 7 H+ + 7 NADH + Diphosphate  (cytosol)

3. Fatty acid oxidation (n-C16:0)
   ATP + 8 CoA + 7 FAD + 7 H2O + Hexadecanoate (n-C16:0) + 7 NAD+ -> 8 Acetyl-CoA + AMP + 7 FADH2 + 7 H+ + 7 NADH + Diphosphate  (cytosol)

4. Fatty acid oxidation (octadecanoate)
   ATP + 9 CoA + 8 FAD + 8 H2O + 8 NAD+ + Octadecanoate (n-C18:0) -> 9 Acetyl-CoA + AMP + 8 FADH2 + 8 H+ + 8 NADH + Diphosphate  (cytosol)

Subsystem: Fatty Acid Metabolism